Alanine, aspartate and glutamate metabolism in Neisseria meningitidis serogroup A / serotype 4A (strain Z2491)
Subsystem of Path2Models BMID000000141916, a genome-scale metabolic model of Neisseria meningitidis serogroup A / serotype 4A (strain Z2491). It holds 28 reactions and 37 genes.
The model assigns no subsystems; reactions are grouped by the KEGG pathway of their KEGG reaction, so a group may be only a fragment of its pathway. Arrows are two-way because the pipeline did not curate directions.

1. 5-phosphoribosylamine:diphosphate phospho-alpha-D-ribosyltransferase (glutamate-amidating) (MNXR55597_i), EC 2.4.2.14
   H2O + L-glutamine zwitterion + 5-phosphoribosyl diphosphate <=> diphosphate(3-) + 5-phosphonato-D-ribosylaminium(1-) + L-glutamate  (intracellular)
   Genes: NMA0892 or MetaCyc_GI3Q_827_MONOMER

2. hydrogen-carbonate:L-glutamine amido-ligase (ADP-forming, carbamate-phosphorylating) (MNXR33037_i), EC 6.3.5.5
   H2O + 2 ATP + L-glutamine zwitterion + bicarbonate <=> 2 H(+) + carbamoyl phosphate(2-) + 2 ADP + L-glutamate + phosphate  (intracellular)
   Genes: NMA0602 or NMA0608 or MetaCyc_GI3Q_565_MONOMER or MetaCyc_GI3Q_571_MONOMER

3. carbamoyl-phosphate:L-aspartate carbamoyltransferase (MNXR856_i), EC 2.1.3.2
   H(+) + N-carbamoyl-L-aspartate(2-) + phosphate <=> carbamoyl phosphate(2-) + L-aspartate(1-)  (intracellular)
   Genes: NMA0167 or NMA0168 or MetaCyc_GI3Q_164_MONOMER or MetaCyc_GI3Q_165_MONOMER

4. IMP:L-aspartate ligase (GDP-forming) (MNXR54990_i), EC 6.3.4.4
   H(+) + IMP(2-) + L-aspartate(1-) + GTP <=> 2 H(+) + GDP(2-) + N(6)-(1,2-dicarboxylatoethyl)-AMP(4-) + phosphate  (intracellular)
   Genes: NMA1024 or MetaCyc_GI3Q_948_MONOMER

5. N6-(1,2-dicarboxyethyl)AMP AMP-lyase (fumarate-forming) (MNXR514_i), EC 4.3.2.2
   AMP + fumarate(2-) <=> N(6)-(1,2-dicarboxylatoethyl)-AMP(4-)  (intracellular)
   Genes: NMA2203 or MetaCyc_GI3Q_2039_MONOMER

6. L-Asparagine amidohydrolase (MNXR842_i), EC 3.5.1.1, 3.5.1.38, 3.5.5.4
   NH4(+) + L-aspartate(1-) <=> L-asparagine zwitterion + H2O  (intracellular)
   Genes: NMA1947 or MetaCyc_GI3Q_1790_MONOMER

7. L-aspartate:ammonia ligase (AMP-forming) (MNXR844_i), EC 6.3.1.1, 6.3.5.4
   H(+) + diphosphate(3-) + AMP + L-asparagine zwitterion <=> NH4(+) + ATP + L-aspartate(1-)  (intracellular)
   Genes: NMA1947

8. L-Aspartic acid:oxygen oxidoreductase (deaminating) (MNXR863_i), EC 1.4.3.15, 1.4.3.16, 1.4.3.2
   H2O + dioxygen + L-aspartate(1-) <=> NH4(+) + hydrogen peroxide + oxaloacetate  (intracellular)
   Genes: NMA2092

9. L-Aspartate ammonia-lyase (MNXR869_i), EC 3.5.1.38, 4.3.1.1
   NH4(+) + fumarate(2-) <=> L-aspartate(1-)  (intracellular)
   Genes: NMA1459 or MetaCyc_GI3Q_1329_MONOMER

10. L-Aspartate:2-oxoglutarate aminotransferase (MNXR32641_i), EC 2.6.1.1
   oxaloacetate + L-glutamate <=> 2-oxoglutarate + L-aspartate(1-)  (intracellular)
   Genes: NMA0719 or NMA1684

11. L-Alanine:2-oxoglutarate aminotransferase (MNXR32635_i), EC 2.6.1.2
   pyruvate + L-glutamate <=> 2-oxoglutarate + L-alanine zwitterion  (intracellular)
   Genes: NMA1684 or NMA0719 or MetaCyc_GI3Q_1531_MONOMER

12. L-glutamate:NAD+ oxidoreductase (deaminating) (MNXR32818_i), EC 1.4.1.2, 1.4.1.3, 1.4.1.4
   H2O + NAD(+) + L-glutamate <=> H(+) + NADH(2-) + NH4(+) + 2-oxoglutarate  (intracellular)
   Genes: NMA1687 or NMA1964 or NMA0719 or MetaCyc_GI3Q_1534_MONOMER

13. L-Glutamate:NADP+ oxidoreductase (deaminating) (MNXR33333_i), EC 1.4.1.13, 1.4.1.2, 1.4.1.3, 1.4.1.4
   H2O + NADP(+) + L-glutamate <=> H(+) + NH4(+) + 2-oxoglutarate + NADPH  (intracellular)
   Genes: NMA1964 or NMA0719 or NMA1687 or MetaCyc_GI3Q_1808_MONOMER

14. L-glutamate:NAD+ oxidoreductase (transaminating) (MNXR31608_i), EC 1.4.1.14
   H(+) + NADH(2-) + 2-oxoglutarate + L-glutamine zwitterion <=> NAD(+) + 2 L-glutamate  (intracellular)
   Genes: NMA0719 or NMA1687 or NMA1964

15. L-Glutamate:ammonia ligase (ADP-forming) (MNXR32767_i), EC 6.3.1.2
   H(+) + L-glutamine zwitterion + ADP + phosphate <=> NH4(+) + ATP + L-glutamate  (intracellular)
   Genes: NMA2128 or MetaCyc_GI3Q_1960_MONOMER

16. (S)-1-pyrroline-5-carboxylate:NAD+ oxidoreductase (MNXR32068_i), EC 1.5.1.-, 1.5.1.12
   2 H2O + (S)-1-pyrroline-5-carboxylate + NAD(+) <=> H(+) + NADH(2-) + L-glutamate  (intracellular)
   Genes: NMA2084

17. (S)-1-pyrroline-5-carboxylate:NADP+ oxidoreductase (MNXR32829_i), EC 1.5.1.12
   2 H2O + (S)-1-pyrroline-5-carboxylate + NADP(+) <=> H(+) + NADPH + L-glutamate  (intracellular)
   Genes: NMA2084 or MetaCyc_GI3Q_1920_MONOMER

18. L-glutamine:D-fructose-6-phosphate isomerase (deaminating) (MNXR37162_i), EC 2.6.1.16
   L-glutamine zwitterion + beta-D-fructofuranose 6-phosphate(2-) <=> 2-ammonio-2-deoxy-D-glucopyranose 6-phosphate(1-) + L-glutamate  (intracellular)
   Genes: NMA0276 or MetaCyc_GI3Q_269_MONOMER

19. L-Glutamine amidohydrolase (MNXR32746_i), EC 1.4.1.13, 1.4.7.1, 3.5.1.2, 3.5.1.38, 4.3.3.6, 6.3.5.4, 6.3.5.5
   H2O + L-glutamine zwitterion <=> NH4(+) + L-glutamate  (intracellular)
   Genes: NMA2128 or MetaCyc_GI3Q_565_MONOMER or MetaCyc_GI3Q_571_MONOMER

20. L-aspartate:L-glutamine amido-ligase (AMP-forming) (MNXR33036_i), EC 6.3.5.4
   H2O + ATP + L-glutamine zwitterion + L-aspartate(1-) <=> H(+) + diphosphate(3-) + AMP + L-asparagine zwitterion + L-glutamate  (intracellular)
   Genes: NMA1947

21. L-Glutamate:NADP+ oxidoreductase (transaminating) (MNXR31609_i), EC 1.4.1.13
   H(+) + 2-oxoglutarate + L-glutamine zwitterion + NADPH <=> NADP(+) + 2 L-glutamate  (intracellular)
   Genes: NMA0719 or NMA1687 or NMA1964

22. Succinate-semialdehyde:NADP+ oxidoreductase (MNXR4910_i), EC 1.2.1.16, 1.2.1.79
   2 H(+) + succinate(2-) + NADPH <=> 4-oxobutanoate + H2O + NADP(+)  (intracellular)
   Genes: NMA1696

23. Succinate-semialdehyde:NAD+ oxidoreductase (MNXR4909_i), EC 1.2.1.16, 1.2.1.24
   2 H(+) + NADH(2-) + succinate(2-) <=> 4-oxobutanoate + H2O + NAD(+)  (intracellular)
   Genes: NMA1696

24. L-Alanine:NAD+ oxidoreductase (deaminating) (MNXR621_i), EC 1.4.1.1
   H2O + L-alanine zwitterion + NAD(+) <=> H(+) + NADH(2-) + NH4(+) + pyruvate  (intracellular)
   Genes: NMA1684

25. L-Alanine:glyoxylate aminotransferase (MNXR574_i), EC 2.6.1.44
   pyruvate + glycine <=> L-alanine zwitterion + glyoxylate  (intracellular)
   Genes: NMA1684

26. L-alanine:oxaloacetate aminotransferase (MNXR14595_i), EC 2.6.1.12
   pyruvate + L-aspartate(1-) <=> L-alanine zwitterion + oxaloacetate  (intracellular)
   Genes: NMA1684

27. L-Citrulline:L-aspartate ligase (AMP-forming) (MNXR783_i), EC 6.3.4.5
   H(+) + diphosphate(3-) + AMP + (N(omega)-L-arginino)succinate(1-) <=> L-citrulline zwitterion + ATP + L-aspartate(1-)  (intracellular)
   Genes: NMA0303 or MetaCyc_GI3Q_291_MONOMER

28. 2-(Nomega-L-arginino)succinate arginine-lyase (fumarate-forming) (MNXR782_i), EC 4.3.2.1
   L-argininium(1+) + fumarate(2-) <=> (N(omega)-L-arginino)succinate(1-)  (intracellular)
   Genes: NMA0847 or MetaCyc_GI3Q_782_MONOMER

Genes: NMA0892, MetaCyc_GI3Q_827_MONOMER, NMA2203, MetaCyc_GI3Q_2039_MONOMER, NMA1024, MetaCyc_GI3Q_948_MONOMER, NMA0602, NMA0608, MetaCyc_GI3Q_565_MONOMER, MetaCyc_GI3Q_571_MONOMER, NMA0167, NMA0168, MetaCyc_GI3Q_164_MONOMER, MetaCyc_GI3Q_165_MONOMER, NMA1947, MetaCyc_GI3Q_1790_MONOMER, NMA2092, NMA0719, NMA1684, NMA0303, MetaCyc_GI3Q_291_MONOMER, NMA1459, MetaCyc_GI3Q_1329_MONOMER, NMA0847, MetaCyc_GI3Q_782_MONOMER, MetaCyc_GI3Q_1531_MONOMER, NMA1696, NMA1687, NMA1964, MetaCyc_GI3Q_1534_MONOMER, MetaCyc_GI3Q_1808_MONOMER, NMA2128, MetaCyc_GI3Q_1960_MONOMER, NMA2084, MetaCyc_GI3Q_1920_MONOMER, NMA0276, MetaCyc_GI3Q_269_MONOMER